One subsystem of 431947.7 (emmamglass/Bacterial_Pathogens_GENRE_Database), a genome-scale metabolic model of Porphyromonas gingivalis ATCC 33277: 5 reactions and 1 gene.
The model file names no subsystems; reactions are grouped by the subsystem or pathway that their identifiers have in BiGG, VMH, KEGG or MetaCyc, so a group may be only a fragment of its pathway.
The model names genes by KEGG entries, such as thc:TCCBUS3UF1_17280. These are probably homologs, not this organism's own genes.

1. 4-carboxymethylenebut-2-en-4-olide lactonohydrolase, EC 3.1.1.45
   trans-4-Carboxymethylenebut-2-en-4-olide + H2O <=> Maleylacetate + H+  (cytosol)
   Genes: thc:TCCBUS3UF1_17280

2. 4-Carboxymethylenebut-2-en-4-olide lactonohydrolase, EC 3.1.1.45
   4-Carboxymethylenebut-2-en-4-olide + H2O <=> H+ + Maleylacetate  (cytosol)
   Genes: thc:TCCBUS3UF1_17280

3. 4-carboxymethylenebut-2-en-4-olide lactonohydrolase, EC 3.1.1.45
   2,5-Dichloro-carboxymethylenebut-2-en-4-olide + H2O => 2,5-Dichloro-4-oxohex-2-enedioate + H+  (cytosol)
   Genes: thc:TCCBUS3UF1_17280

4. 2,3,5-trichlorodienelactone lactonohydrolase, EC 3.1.1.45
   2,3,5-Trichlorodienelactone + H2O => 2,3,5-Trichloromaleylacetate + H+  (cytosol)
   Genes: thc:TCCBUS3UF1_17280

5. Protoanemonin lactonohydrolase, EC 3.1.1.45
   Protoanemonin + H2O <=> cis-Acetylacrylate + H+  (cytosol)
   Genes: thc:TCCBUS3UF1_17280

Subsystem: Chlorocyclohexane and chlorobenzene degradation